SRR9206118.asm1 (Gibbons-Lab/2021_microbiome_course_data): NAD Metabolism
Organism: an organism or community that the file does not name
5 reactions and 3 genes.
The model file names no subsystems; reactions are grouped by the subsystem or pathway that their identifiers have in BiGG, VMH, KEGG or MetaCyc, so a group may be only a fragment of its pathway.

reaction | equation | compartment | EC | gene rule | PMID
Nicotinate-mononucleotide adenylyltransferase | ATP + Deamino-NAD+ + L-Glutamine + H2O => AMP + L-Glutamate + H+ + NAD+ + Diphosphate | cytosol | 6.3.5.1 | k141_39_59 | -
Nicotinamide ribonucleotide phosphohydrolase | H2O + NMN => Phosphate + N Ribosylnicotinamide | cytosol | 3.1.3.-, 3.1.3.5 | k141_159_31 | -
Purine nucleoside phosphorylase | Phosphate + N Ribosylnicotinamide <=> H+ + Nicotinamide + Alpha-D-Ribose 1-phosphate | cytosol | 2.4.2.1 | k141_22_11 | -
Nucleotide phosphatase | H+ + Nicotinate + Alpha-D-Ribose 1-phosphate => Nicotinate D-ribonucleoside + Phosphate | cytosol | 2.4.2.1 | k141_22_11 | -
5'-nucleotidase | H2O + Nicotinate D-ribonucleotide => Nicotinate D-ribonucleoside + Phosphate | cytosol | 3.1.3.-, 3.1.3.5 | k141_159_31 | -

Genes: k141_39_59, k141_159_31, k141_22_11